One subsystem of output_pathwaytools_CFT073 (PaulineGHG/aucomana), a genome-scale metabolic model of an organism or community that the file does not name: 3 reactions and 4 genes.

- D-glucopyranose 6-phosphate + NADP+ => 6-phospho D-glucono-1,5-lactone + NADPH + H+ in the cytosol. Glucose-6-phosphate 1-dehydrogenase, encoded by c2265.
- D-glucopyranose 6-phosphate <=> β-D-fructofuranose 6-phosphate in the cytosol. Glucose-6-phosphate isomerase, encoded by c4991.
- hexulose 6-phosphate <=> D-ribulose 5-phosphate + formaldehyde in the cytosol. Probable hexulose-6-phosphate synthase, encoded by (c5285) or (c4404).

Subsystem: formaldehyde oxidation I